Phosphotransferase system (PTS) - Serratia sp. SCBI
KEGG pathway sers02060
Organism: Serratia sp. SCBI (Prokaryotes > Bacteria > Enterobacteria > Serratia)
Genes are placed on KEGG's reference pathway by orthology. The organism may not use every step.
Only part of this genome's gene assignments is listed here.
Class: Environmental Information Processing > Membrane transport

The phosphoenolpyruvate (PEP)-dependent phosphotransferase system (PTS) is a major mechanism used by bacteria for uptake of carbohydrates, particularly hexoses, hexitols, and disaccharides, where the source of energy is from PEP. The PTS consists of two general components, enzyme I (EI) and histidine phosphocarrier protein (HPr), and of membrane-bound sugar specific permeases (enzymes II). Each enzyme II (EII) complex consists of one or two hydrophobic integral membrane domains (domains C and D) and two hydrophilic domains (domains A and B). EII complexes may exist as distinct proteins or as a single multidomain protein. The PTS catalyzes the uptake of carbohydrates and their conversion into their respective phosphoesters during transport. There are four successive phosphoryl transfers in the PTS. Initial autophosphorylation of EI, using PEP as a substrate, is followed by transfer of the phosphoryl group from EI to HPr. EIIA catalyzes the self-phosphoryl transfer from HPr after which the phosphoryl group is transferred to histidine or cysteine residues of EIIB. The sugar is transported through the membrane-bound EIIC and is phosphorylated by the appropriate sugar-specific EIIB.

[Interactions and regulation (reference wiring, genes placed by orthology)]
- SERRSCBI_17300 [ptsI] activates SERRSCBI_16070 [fruB] by phosphorylation.
- SERRSCBI_16070 [fruB] activates SERRSCBI_16060 [fruA] by phosphorylation.
- D-Glucose is linked to the complex of SERRSCBI_17305 [crr] + SERRSCBI_09005 [ptsG] (relation type not given).
- The complex of SERRSCBI_17305 [crr] + SERRSCBI_09005 [ptsG] is linked to D-Glucose 6-phosphate (relation type not given).
- D-Mannose is linked to the complex of SERRSCBI_13340 [manZ] + SERRSCBI_13335 [manY] + SERRSCBI_13330 [manX] (relation type not given).
- The complex of SERRSCBI_13340 [manZ] + SERRSCBI_13335 [manY] + SERRSCBI_13330 [manX] is linked to D-Mannose 6-phosphate (relation type not given).
- fruK is linked to beta-D-Fructose 1,6-bisphosphate (relation type not given).
- N-Acetyl-D-glucosamine is linked to SERRSCBI_05645 [nagE] (relation type not given).
- SERRSCBI_05645 [nagE] is linked to N-Acetyl-D-glucosamine 6-phosphate (relation type not given).
- Maltose/D-Glucose is linked to the complex of SERRSCBI_10735 [malX] + SERRSCBI_17305 [crr] (relation type not given).
- The complex of SERRSCBI_10735 [malX] + SERRSCBI_17305 [crr] is linked to Maltose 6'-phosphate/D-Glucose 6-phosphate (relation type not given).
- Sucrose is linked to SERRSCBI_18310 [scrA]/SERRSCBI_20265 [scrA] (relation type not given).
- SERRSCBI_18310 [scrA]/SERRSCBI_20265 [scrA] is linked to Sucrose 6-phosphate (relation type not given).
- Arbutin/Salicin/Cellobiose is linked to the complex of SERRSCBI_02430 [ascF] + SERRSCBI_17305 [crr] (relation type not given).
- The complex of SERRSCBI_02430 [ascF] + SERRSCBI_17305 [crr] is linked to Arbutin 6-phosphate/Salicin 6-phosphate/6-Phospho-beta-D-glucosyl-(1,4)-D-glucose (relation type not given).
- alpha,alpha-Trehalose is linked to the complex of SERRSCBI_02210 [treB] + SERRSCBI_17305 [crr] (relation type not given).
- The complex of SERRSCBI_02210 [treB] + SERRSCBI_17305 [crr] is linked to alpha,alpha'-Trehalose 6-phosphate (relation type not given).
- N-Acetylmuramate is linked to SERRSCBI_17305 [crr] (relation type not given).
- SERRSCBI_17305 [crr] is linked to N-Acetylmuramic acid 6-phosphate (relation type not given).
- D-Sorbitol is linked to the complex of SERRSCBI_17875 [srlE] + SERRSCBI_17880 [srlB] + SERRSCBI_17870 [srlA] (relation type not given).
- The complex of SERRSCBI_17875 [srlE] + SERRSCBI_17880 [srlB] + SERRSCBI_17870 [srlA] is linked to Sorbitol 6-phosphate (relation type not given).
- Mannitol is linked to SERRSCBI_00340 [mtlA] (relation type not given).
- SERRSCBI_00340 [mtlA] is linked to D-Mannitol 1-phosphate (relation type not given).
- Ascorbate is linked to the complex of ulaA + SERRSCBI_16645 [ulaC]/SERRSCBI_22220 [ulaC] + SERRSCBI_16640 [ulaB]/SERRSCBI_22225 [ulaB] (relation type not given).
- The complex of ulaA + SERRSCBI_16645 [ulaC]/SERRSCBI_22220 [ulaC] + SERRSCBI_16640 [ulaB]/SERRSCBI_22225 [ulaB] is linked to L-Ascorbate 6-phosphate (relation type not given).
- Cellobiose/Chitobiose is linked to the complex of SERRSCBI_03805 [celB] + SERRSCBI_21980 [celC] (relation type not given).
- The complex of SERRSCBI_03805 [celB] + SERRSCBI_21980 [celC] is linked to N,N'-Diacetylchitobiose 6'-phosphate/6-Phospho-beta-D-glucosyl-(1,4)-D-glucose (relation type not given).

[Genes]
- fruK (SERRSCBI_16065): 1-phosphofructokinase [K00882; EC 2.7.1.56]
- SERRSCBI_02430: PTS system cellobiose/arbutin/salicin-specific transporter subunits IIBC [K02753; EC 2.7.1.-]
- SERRSCBI_21980: phosphotransferase system PTS lactose/cellobiose-specific IIA subunit [K02759; EC 2.7.1.196, 2.7.1.205]
- SERRSCBI_03805: PTS system N,N'-diacetylchitobiose-specific transporter subunit IIC [K02761]
- SERRSCBI_16060: PTS system fructose-specific transporter subunits IIBC [K02770; EC 2.7.1.202]
- SERRSCBI_17305: PTS system glucose-specific transporter subunit [K02777; EC 2.7.1.-]
- SERRSCBI_09005: PTS system glucose-specific transporter subunits IIBC [K02779; EC 2.7.1.199]
- SERRSCBI_17880: PTS system glucitol/sorbitol-specific transporter subunit IIA [K02781; EC 2.7.1.198]
- SERRSCBI_17875: PTS system glucitol/sorbitol-specific transporter subunit IIBC [K02782; EC 2.7.1.198]
- SERRSCBI_17870: glucitol/sorbitol PTS system EIIC component [K02783]
- SERRSCBI_10735: bifunctional PTS system maltose and glucose-specific transporter subunits IICB [K02791; EC 2.7.1.199, 2.7.1.208]
- SERRSCBI_13330: PTS system mannose-specific transporter subunits IIAB [K02794; EC 2.7.1.191]
- SERRSCBI_13335: mannose PTS system EIIC component [K02795]
- SERRSCBI_13340: mannose PTS system EIID component [K02796]
- SERRSCBI_00340: PTS system mannitol-specific transporter subunit IICBA [K02800; EC 2.7.1.197]
- SERRSCBI_05645: PTS system N-acetylglucosamine-specific transporter subunit IIBC [K02804; EC 2.7.1.193]
- SERRSCBI_18310: phosphotransferase system EIIC [K02810; EC 2.7.1.211]
- SERRSCBI_20265: PTS system sucrose-specific transporter subunit IIBC [K02810; EC 2.7.1.211]
- SERRSCBI_02210: PTS system trehalose(maltose)-specific transporter subunits IIBC [K02819; EC 2.7.1.201]
- SERRSCBI_16645: PTS transporter subunit IIA-like nitrogen-regulatory protein PtsN [K02821; EC 2.7.1.194]
- SERRSCBI_22220: PTS system L-ascorbate-specific transporter subunit IIA [K02821; EC 2.7.1.194]
- SERRSCBI_16640: phosphotransferase system, lactose/cellobiose-specific IIB subunit [K02822; EC 2.7.1.194]
- SERRSCBI_22225: PTS system L-ascorbate-specific transporter subunit IIB [K02822; EC 2.7.1.194]
- ulaA (SERRSCBI_16635): ascorbate PTS system EIIC component [K03475]
- ulaA (SERRSCBI_22230): ascorbate PTS system EIIC component [K03475]
- SERRSCBI_17300: phosphoenolpyruvate-protein phosphotransferase [K08483; EC 2.7.3.9]
- SERRSCBI_19105: fused phosphoenolpyruvate-protein phosphotransferase PtsP/GAF domain protein [K08484; EC 2.7.3.9]
- SERRSCBI_16070: bifunctional PTS system fructose-specific transporter subunit IIA/HPr protein [K11183; EC 2.7.1.202]
